Glutathione metabolism in Schlesneria paludicola DSM 18645
Subsystem of AGORA 1.03 Schlesneria paludicola DSM 18645, a genome-scale metabolic model of Schlesneria paludicola DSM 18645. It holds 6 reactions and 10 genes.

- L-cysteinylglycine + Water -> L-cysteine + Glycine in the cytosol. Alanyl Aminopeptidase (Cys-Gly) (EC 3.4.11.1, 3.4.11.2, 3.4.11.23), encoded by g.24393.CDS.516 or g.24393.CDS.2109 or (g.24393.CDS.1119 or g.24393.CDS.8189 or g.24393.CDS.2127) or g.24393.CDS.3564 or g.24393.CDS.3564.
- 5-oxoprolinate + ATP + 2 Water -> ADP + L-glutamate(1-) + proton + hydrogenphosphate in the cytosol. 5-Oxoproline Amidohydrolase (ATP-Hydrolysing) (Ir), encoded by g.24393.CDS.7305.
- L-3-Cyanoalanine + L-glutamate(1-) + proton <-> gamma-Glutamyl-beta-cyanoalanine + Water in the cytosol. (5-Glutamyl)-peptide:amino-acid 5-glutamyltransferase, encoded by g.24393.CDS.3684 or g.24393.CDS.8401.
- L-3-Cyanoalanine + L-glutamate(1-) + 2 proton -> gamma-Glutamyl-3-aminopropiononitrile + carbon dioxide + Water in the cytosol. (5-Glutamyl)-peptide:amino-acid 5-glutamyltransferase, encoded by g.24393.CDS.8401 or g.24393.CDS.3684.
- L-cysteinylglycine + L-glutamate(1-) -> Reduced glutathione + Water in the cytosol. Gamma-glutamyltransferase, encoded by g.24393.CDS.8401 or g.24393.CDS.3684.
- 2 Reduced glutathione + Hydrogen peroxide -> Oxidized glutathione + 2 Water in the cytosol. Glutathione Peroxidase, encoded by g.24393.CDS.8356 or g.24393.CDS.8356.